N-Glycan biosynthesis in an organism or community that the file does not name
Subsystem of modelSbo (franciscozorrilla/Chalmers-iGEM2018), a genome-scale metabolic model of an organism or community that the file does not name. It holds 3 reactions and 3 genes.

1. beta-1,4 mannosyltransferase (r_0228), EC 2.4.1.142
   GDP-alpha-D-mannose + N,N'-diacetylchitobiosyldiphosphodolichol → beta-D-mannosyldiacetylchitobiosyldiphosphodolichol + GDP  (cytoplasm)
   Genes: KQC45520.1
   Note: Included by getModelFromHomology

2. dolichol kinase (r_0360), EC 2.7.1.108
   CTP + dolichol → CDP + dolichyl phosphate + H+  (cytoplasm)
   Genes: KQC41778.1
   Note: Included by getModelFromHomology

3. dolichyl-phosphate D-mannosyltransferase (r_0361), EC 2.4.1.83
   dolichyl phosphate [cytoplasm] + GDP-alpha-D-mannose [cytoplasm] → dolichyl D-mannosyl phosphate [endoplasmic reticulum] + GDP [cytoplasm]
   Genes: KQC40774.1
   Note: Included by getModelFromHomology

Genes: KQC45520.1, KQC41778.1, KQC40774.1